One subsystem of Citrobacter_portucalensis_Metacyc (JunGeng/Microbiota-D3), a genome-scale metabolic model of Citrobacter portucalensis: 3 reactions and 3 genes.

1. carbonic anhydrase;carbonate dehydratase;beta-carbonic anhydrase, EC 4.2.1.1
   hydrogencarbonate + H+ <=> CO2 + H2O  (system)
   Genes: LY264_RS05520
   Evidence: PMID 2433278

2. phosphoenolpyruvate carboxylase, EC 4.1.1.31
   hydrogencarbonate + phosphoenolpyruvate => oxaloacetate + phosphate  (system)
   Genes: WP_003825139.1

3. malate dehydrogenase (oxaloacetate-decarboxylating) (NADP+), EC 1.1.1.40
   (S)-malate + NADP+ => CO2 + NADPH + pyruvate  (system)
   Genes: WP_071446824.1

Genes: LY264_RS05520, WP_003825139.1, WP_071446824.1

Subsystem: C4 photosynthetic carbon assimilation cycle, NADP-ME type